mupirocin biosynthesis in an organism or community that the file does not name
Subsystem of GCA_003315195.1 (dienerlab/2026_strain_course), a genome-scale metabolic model of an organism or community that the file does not name. It holds 3 reactions and 11 genes.

reaction | equation | compartment | EC | gene rule | PMID
Malonyl-CoA:[acyl-carrier-protein] S-malonyltransferase | Malonyl-CoA + ACP → CoA + Malonyl-acyl-carrierprotein- | cytosol | 2.3.1.85, 2.3.1.86 | QNRV01000002_1_2 or QNRV01000004_1_20 or QNRV01000006_1_3 or QNRV01000006_1_4 or QNRV01000015_1_13 or QNRV01000027_1_21 or QNRV01000027_1_22 or QNRV01000045_1_9 | -
malonyl-[acyl-carrier-protein] carboxy-lyase | H+ + Malonyl-acyl-carrierprotein- → CO2 + Acetyl-ACP | cytosol | 4.1.1.87 | QNRV01000003_1_61 or QNRV01000003_1_62 | -
dTDP-4-amino-4,6-dideoxy-D-glucose acetyltransferase | Acetyl-CoA + dTDP-4-amino-4,6-dideoxy-D-galactose → H+ + CoA + dTDP-4-acetamido-4,6-dideoxy-D-galactose | cytosol | 4.6.1.12 | QNRV01000004_1_20 or QNRV01000023_1_25 | -